Model Exported from COBRA Toolbox (emilpaulitz/PCM): Calvin-Benson cycle
Organism: Arabidopsis thaliana
16 reactions and 47 genes.

1. L-Aspartate:2-oxoglutarate aminotransferase, EC 2.6.1.1
   alpha-Ketoglutarate, 2-Oxoglutarate + Aspartate <-> Glutamate + Oxaloacetate  (chloroplast)
   Genes: LOC112289009 or lcl_NC_037253.1_prot_XP_024389638.1_1410
   Rhea 21824, 21825; KEGG R00355; MetaNetX MNXR192556

2. phosphate:oxaloacetate carboxy-lyase (adding phosphate;phosphoenolpyruvate-forming), EC 4.1.1.31
   Orthophosphate + Oxaloacetate + H+, proton -> H2O, water + CO2, carbon dioxide + Phosphoenolpyruvate  (chloroplast)
   KEGG R00345; MetaNetX MNXR103096
   Note: Imported from aragem model, gpr from Uniprot

3. D-Fructose-1,6-bisphosphate 1-phosphohydrolase, EC 3.1.3.11
   H2O, water + Fructose 1,6-bisphosphate -> Orthophosphate + 2 H+, proton + D-Fructose 6-phosphate  (chloroplast)
   Genes: LOC112272655 or LOC112285065
   Rhea 11064, 11065; KEGG R00762; MetaNetX MNXR147046

4. D-glyceraldehyde-3-phosphate:NADP+ oxidoreductase (phosphorylating), EC 1.2.1.13, 1.2.1.59
   NADPH + H+, proton + 3-Phospho-D-glyceroyl phosphate -> NADP+ + Orthophosphate + Glyceraldehyde 3-phosphate  (chloroplast)
   Genes: ((lcl_NC_037253.1_prot_XP_024383301.1_939 or lcl_NC_037254.1_prot_XP_024365787.1_1904 or lcl_NC_037254.1_prot_XP_024368178.1_1897 or lcl_NC_037259.1_prot_XP_024380419.1_1099 or lcl_NC_037259.1_prot_XP_024380627.1_1100 or lcl_NC_037259.1_prot_XP_024380628.1_1101 or lcl_NC_037259.1_prot_XP_024380629.1_1102 or lcl_NC_037263.1_prot_XP_024388734.1_1078) and (lcl_NC_037253.1_prot_XP_024383301.1_939 or lcl_NC_037254.1_prot_XP_024365787.1_1904 or lcl_NC_037254.1_prot_XP_024368178.1_1897 or lcl_NC_037263.1_prot_XP_024388734.1_1078)) or ((lcl_NC_037253.1_prot_XP_024383301.1_939 or lcl_NC_037254.1_prot_XP_024365787.1_1904 or lcl_NC_037254.1_prot_XP_024368178.1_1897 or lcl_NC_037263.1_prot_XP_024388734.1_1078) and lcl_NC_037254.1_prot_XP_024365787.1_1904)
   Rhea 10296, 10297; KEGG R01063; MetaNetX MNXR191945

5. D-glyceraldehyde-3-phosphate aldose-ketose-isomerase, EC 5.3.1.1
   Glyceraldehyde 3-phosphate <-> Dihydroxyacetone phosphate  (chloroplast)
   Genes: LOC112283121 or LOC112288984 or LOC112293281
   Rhea 18585, 18586; KEGG R01015; MetaNetX MNXR146574

6. D-fructose-1,6-bisphosphate D-glyceraldehyde-3-phosphate-lyase (glycerone-phosphate-forming), EC 4.1.2.13
   Fructose 1,6-bisphosphate <-> 4 H+, proton + Dihydroxyacetone phosphate + Glyceraldehyde 3-phosphate  (chloroplast)
   Genes: LOC112274252 or LOC112279073 or LOC112283970 or LOC112283980 or lcl_NC_037254.1_prot_XP_024368943.1_1429 or lcl_NC_037270.1_prot_XP_024402545.1_1166 or lcl_NC_037273.1_prot_XP_024359341.1_620
   Rhea 14729, 14730; KEGG R01068; MetaNetX MNXR153519

7. D-Fructose 6-phosphate:D-glyceraldehyde-3-phosphate glycolaldehyde transferase, EC 2.2.1.1
   D-Fructose 6-phosphate + Glyceraldehyde 3-phosphate <-> 2 H+, proton + Xylulose 5-phosphate + Erythrose 4-phosphate  (chloroplast)
   Genes: LOC112282252 or LOC112286925 or LOC112287251 or LOC112287496 or lcl_NC_037262.1_prot_XP_024385849.1_815
   Rhea 27626, 27627; KEGG R01067; MetaNetX MNXR106812

8. D-xylulose-5-phosphate:thiamin diphosphate glycolaldehydetransferase;, EC 2.2.1.1
   ThPP, Thiamine pyrophosphate + 2 H+, proton + Xylulose 5-phosphate <-> Glyceraldehyde 3-phosphate + alpha,beta-Dihydroxyethyl-TPP  (chloroplast)
   Genes: LOC112282252 or LOC112286925 or LOC112287251 or LOC112287496 or lcl_NC_037262.1_prot_XP_024385849.1_815
   KEGG R06861; MetaNetX MNXR110598

9. D-sedoheptulose-7-phosphate:thiamin diphosphate glycolaldehydetransferase, EC 2.2.1.1
   ThPP, Thiamine pyrophosphate + 2 H+, proton + Sedoheptulose 7-phosphate <-> D-Ribose 5-phosphate + alpha,beta-Dihydroxyethyl-TPP  (chloroplast)
   Genes: LOC112282252 or LOC112286925 or LOC112287251 or LOC112287496 or lcl_NC_037262.1_prot_XP_024385849.1_815
   KEGG R06863; MetaNetX MNXR143595

10. D-ribose-5-phosphate aldose-ketose-isomerase, EC 5.3.1.6
   D-Ribose 5-phosphate <-> Ribulose 5-phosphate  (chloroplast)
   Genes: LOC112272703 or LOC112282999 or LOC112284693 or LOC112293051
   KEGG R01056; MetaNetX MNXR189850

11. Ru5P kinase, EC 2.7.1.19
   Adenosine 5-triphosphate + Ribulose 5-phosphate -> Adenosine 5-diphosphate + H+, proton + Ribulose 1,5-bisphosphate  (chloroplast)
   Genes: LOC112274401 or LOC112295397 or LOC112295939 or lcl_NC_037270.1_prot_XP_024402691.1_406 or lcl_NC_037271.1_prot_XP_024403758.1_821 or lcl_NC_037273.1_prot_XP_024359632.1_880
   Rhea 19365, 19366; KEGG R01523; MetaNetX MNXR191166

12. ATP:3-phospho-D-glycerate 1-phosphotransferase, EC 2.7.2.3
   Adenosine 5-triphosphate + 3-Phosphoglycerate <-> Adenosine 5-diphosphate + 3-Phospho-D-glyceroyl phosphate  (chloroplast)
   Genes: LOC112281452 or LOC112289575 or LOC112290663 or LOC112290688
   Rhea 14801, 14802; KEGG R01512; MetaNetX MNXR191159

13. RuBisCO, EC 4.1.1.39
   H2O, water + CO2, carbon dioxide + Ribulose 1,5-bisphosphate -> 2 H+, proton + 2 3-Phosphoglycerate + rubisco carboxylation/oxygenation constraint  (chloroplast)
   Genes: (rbcL_GeneID:36487139_ribulose and RBCS1A [At1g67090]) or (rbcL_GeneID:36487139_ribulose and RBCS3B [At5g38410]) or (rbcL_GeneID:36487139_ribulose and RBCS2B [At5g38420]) or (rbcL_GeneID:36487139_ribulose and RBCS1B [At5g38430])
   Rhea 23124, 23125; KEGG R00024; MetaNetX MNXR191185

14. sedoheptulose 1,7-bisphosphate D-glyceraldehyde-3-phosphate-lyase, EC 4.1.2.13
   Sedoheptulose 1,7-bisphosphate <-> Dihydroxyacetone phosphate + Erythrose 4-phosphate  (chloroplast)
   Genes: LOC112274252 or LOC112279073 or LOC112283970 or LOC112283980 or lcl_NC_037254.1_prot_XP_024368943.1_1429 or lcl_NC_037270.1_prot_XP_024402545.1_1166 or lcl_NC_037273.1_prot_XP_024359341.1_620
   Rhea 30167, 30168; KEGG R01829; MetaNetX MNXR146784

15. Sedoheptulose 1,7-bisphosphate 1-phosphohydrolase, EC 3.1.3.11, 3.1.3.37
   H2O, water + Sedoheptulose 1,7-bisphosphate -> Orthophosphate + Sedoheptulose 7-phosphate  (chloroplast)
   Genes: lcl_NC_037257.1_prot_XP_024376141.1_357
   Rhea 17461, 17462; KEGG R01845; MetaNetX MNXR146377

16. (S)-malate:NAD+ oxidoreductase (decarboxylating), EC 1.1.1.38, 1.1.1.39
   NAD+ + Malate -> NADH + CO2, carbon dioxide + Pyruvate  (chloroplast)
   Rhea 12653, 12654; KEGG R00214; MetaNetX MNXR101446
   Note: Imported from aragem model, gpr from Uniprot

Genes: LOC112289009, lcl_NC_037253.1_prot_XP_024389638.1_1410, LOC112272655, LOC112285065, LOC112283121, LOC112288984, LOC112293281, LOC112272703, LOC112282999, LOC112284693, LOC112293051, lcl_NC_037253.1_prot_XP_024383301.1_939, lcl_NC_037254.1_prot_XP_024365787.1_1904, lcl_NC_037254.1_prot_XP_024368178.1_1897, lcl_NC_037259.1_prot_XP_024380419.1_1099, lcl_NC_037259.1_prot_XP_024380627.1_1100, lcl_NC_037259.1_prot_XP_024380628.1_1101, lcl_NC_037259.1_prot_XP_024380629.1_1102, lcl_NC_037263.1_prot_XP_024388734.1_1078, LOC112282252, LOC112286925, LOC112287251, LOC112287496, lcl_NC_037262.1_prot_XP_024385849.1_815, LOC112274252, LOC112279073, LOC112283970, LOC112283980, lcl_NC_037254.1_prot_XP_024368943.1_1429, lcl_NC_037270.1_prot_XP_024402545.1_1166, lcl_NC_037273.1_prot_XP_024359341.1_620, LOC112281452, LOC112289575, LOC112290663, LOC112290688, lcl_NC_037257.1_prot_XP_024376141.1_357, rbcL_GeneID:36487139_ribulose, RBCS1A, RBCS3B, RBCS2B, RBCS1B, LOC112274401, LOC112295397, LOC112295939, lcl_NC_037270.1_prot_XP_024402691.1_406, lcl_NC_037271.1_prot_XP_024403758.1_821, lcl_NC_037273.1_prot_XP_024359632.1_880